One subsystem of AGORA2 Propionibacterium avidum 44067, a genome-scale metabolic model of Propionibacterium avidum 44067, version 2.01: 13 reactions and 7 genes.
Reactions are grouped by the subsystem they have in other AGORA2 strains.

1. 1-deoxy-D-xylulose 5-phosphate synthase, EC 4.1.3.37
   Glyceraldehyde 3-phosphate + H+ + Pyruvate -> CO2 + 1-deoxy-D-xylulose 5-phosphate  (cytoplasm)
   Genes: 1170318.3.1167.peg
   MetaNetX MNXR55306

2. 1-deoxy-D-xylulose reductoisomerase, reversible, EC 1.1.1.267
   1-deoxy-D-xylulose 5-phosphate + H+ + NADPH <-> 2-C-methyl-D-erythritol 4-phosphate + NADP+  (cytoplasm)
   Genes: g.30858.CDS.521
   MetaNetX MNXR1818

3. 2-C-methyl-D-erythritol 4-phosphate cytidylyltransferase, EC 2.7.7.60
   2-C-methyl-D-erythritol 4-phosphate + CTP + H+ -> 4-(cytidine 5-diphospho)-2-C-methyl-D-erythritol + Diphosphate  (cytoplasm)
   Genes: g.30858.CDS.1649
   MetaNetX MNXR69431

4. 4-(cytidine 5-diphospho)-2-C-methyl-D-erythritol kinase, EC 2.7.1.148
   4-(cytidine 5-diphospho)-2-C-methyl-D-erythritol + ATP -> 2-phospho-4-(cytidine 5-diphospho)-2-C-methyl-D-erythritol + ADP + H+  (cytoplasm)
   Genes: g.30858.CDS.1290
   MetaNetX MNXR1102

5. 2-C-methyl-D-erythritol 2,4-cyclodiphosphate synthase, EC 4.6.1.12
   2-phospho-4-(cytidine 5-diphospho)-2-C-methyl-D-erythritol -> 2-C-methyl-D-erythritol 2,4-cyclodiphosphate + CMP  (cytoplasm)
   Genes: g.30858.CDS.1703
   MetaNetX MNXR3474

6. 2C-methyl-D-erythritol 2,4 cyclodiphosphate dehydratase, EC 1.17.7.1
   2-C-methyl-D-erythritol 2,4-cyclodiphosphate + NADH -> 1-hydroxy-2-methyl-2-(E)-butenyl 4-diphosphate + H2O + NAD+  (cytoplasm)
   Genes: g.30858.CDS.198
   MetaNetX MNXR55700

7. 1-hydroxy-2-methyl-2-(E)-butenyl 4-diphosphate reductase (dmpp), EC 1.17.1.2
   1-hydroxy-2-methyl-2-(E)-butenyl 4-diphosphate + H+ + NADH -> Dimethylallyl diphosphate + H2O + NAD+  (cytoplasm)
   Genes: g.30858.CDS.1963
   MetaNetX MNXR68731

8. 4-hydroxy-3-methylbut-2-enyl diphosphate reductase (NADP), reversible, EC 1.17.1.2
   1-hydroxy-2-methyl-2-(E)-butenyl 4-diphosphate + H+ + NADPH <-> Dimethylallyl diphosphate + H2O + NADP+  (cytoplasm)
   Genes: g.30858.CDS.1963
   MetaNetX MNXR71767

9. 1-hydroxy-2-methyl-2-(E)-butenyl 4-diphosphate reductase (ipdp), EC 1.17.1.2
   1-hydroxy-2-methyl-2-(E)-butenyl 4-diphosphate + H+ + NADH -> H2O + Isopentenyl diphosphate + NAD+  (cytoplasm)
   Genes: g.30858.CDS.1963
   MetaNetX MNXR55660

10. all-trans-Heptaprenyltransferase, EC 2.5.1.90
   all-trans-Heptaprenyl diphosphate + Isopentenyl diphosphate -> all-trans-Octaprenyl diphosphate + Diphosphate  (cytoplasm)
   MetaNetX MNXR74518

11. trans-hexaprenyltranstransferase, EC 2.5.1.30
   all-trans-Hexaprenyl diphosphate + Isopentenyl diphosphate -> all-trans-Heptaprenyl diphosphate + Diphosphate  (cytoplasm)
   MetaNetX MNXR69238

12. Hexaprenyl-pyrophosphate-synthase, EC 2.5.1.83
   Farnesyl diphosphate + 3 Isopentenyl diphosphate -> all-trans-Hexaprenyl diphosphate + 3 Diphosphate  (cytoplasm)
   MetaNetX MNXR57406

13. isopentenyl-diphosphateNAD(P)+ oxidoreductase, EC 1.17.1.2
   1-hydroxy-2-methyl-2-(E)-butenyl 4-diphosphate + H+ + NADPH -> H2O + Isopentenyl diphosphate + NADP+  (cytoplasm)
   Genes: g.30858.CDS.1963
   MetaNetX MNXR57060

Genes: g.30858.CDS.1290, g.30858.CDS.1963, g.30858.CDS.521, 1170318.3.1167.peg, g.30858.CDS.198, g.30858.CDS.1703, g.30858.CDS.1649

Subsystem: Terpenoid backbone biosynthesis